Purine synthesis in Homo sapiens
Subsystem of reconC (resendislab/Modeling_Heterogeneity_Cancer_Metabolism_MICOM), a genome-scale metabolic model of Homo sapiens. It holds 8 reactions and 5 genes.

1. adenylosuccinate lyase (ADSL2), EC 4.3.2.2
   SAICAR(4-) → fumarate(2-) + 5-amino-1-(5-phospho-D-ribosyl)imidazole-4-carboxamide(2-)  (cytoplasm)
   Genes: ADSL [HGNC:291]
   Evidence: PMID 1302001, 2004782

2. phosphoribosylaminoimidazolecarboxamide formyltransferase (AICART), EC 2.1.2.3
   10-formyltetrahydrofolate(2-) + 5-amino-1-(5-phospho-D-ribosyl)imidazole-4-carboxamide(2-) ⇌ 5-formamido-1-(5-phospho-D-ribosyl)imidazole-4-carboxamide(2-) + (6S)-5,6,7,8-tetrahydrofolate(2-)  (cytoplasm)
   Genes: ATIC [HGNC:794]
   Evidence: PMID 11948179, 14966129, 9378707

3. IMP cyclohydrolase (IMPC), EC 3.5.4.10
   H2O + IMP(2-) ⇌ 5-formamido-1-(5-phospho-D-ribosyl)imidazole-4-carboxamide(2-)  (cytoplasm)
   Genes: ATIC [HGNC:794]
   Evidence: PMID 11948179, 14966129, 9378707

4. phosphoribosylglycinamide formyltransferase (GARFT), EC 2.1.2.2
   10-formyltetrahydrofolate(2-) + N(1)-(5-phospho-D-ribosyl)glycinamide(1-) ⇌ H+ + (6S)-5,6,7,8-tetrahydrofolate(2-) + N(2)-formyl-N(1)-(5-phospho-D-ribosyl)glycinamide(2-)  (cytoplasm)
   Genes: GART [HGNC:4163]
   Evidence: PMID 12450384, 2183217, 9328467, 9473452

5. phosphoribosylformylglycinamidine synthase (PRFGS), EC 6.3.5.3
   H2O + ATP(4-) + L-glutamine + N(2)-formyl-N(1)-(5-phospho-D-ribosyl)glycinamide(2-) → ADP(3-) + H+ + phosphate + L-glutamate(1-) + 2-formamido-N(1)-(5-O-phosphonato-D-ribosyl)acetamidine  (cytoplasm)
   Genes: PFAS [HGNC:8863]

6. phosphoribosylglycinamide synthase (PRAGSr), EC 6.3.4.13
   ATP(4-) + glycine + 5-phospho-beta-D-ribosylaminium(1-) ⇌ ADP(3-) + H+ + phosphate + N(1)-(5-phospho-D-ribosyl)glycinamide(1-)  (cytoplasm)
   Genes: GART [HGNC:4163]

7. 2-(Formamido)-N1-(5-phosphoribosyl)acetamidine cyclo-ligase (ADP-forming) Purine metabolism EC:6.3.3.1 (r0666)
   ATP(4-) + 2-formamido-N(1)-(5-O-phosphonato-D-ribosyl)acetamidine ⇌ ADP(3-) + 2 H+ + phosphate + 5-amino-1-(5-phosphonato-D-ribosyl)imidazol-3-ium  (cytoplasm)
   Genes: GART [HGNC:4163]
   Evidence: PMID 4084560

8. glutamine phosphoribosyldiphosphate amidotransferase (GLUPRT), EC 2.4.2.14
   H2O + 5-O-phosphonato-alpha-D-ribofuranosyl diphosphate(5-) + L-glutamine → L-glutamate(1-) + diphosphate(3-) + 5-phospho-beta-D-ribosylaminium(1-)  (cytoplasm)
   Genes: PPAT [HGNC:9238]
   Evidence: PMID 8106516, 8380692, 9108165

Genes: ADSL, ATIC, GART, PPAT, PFAS